One subsystem of SRR9205827.asm1 (Gibbons-Lab/2021_microbiome_course_data), a genome-scale metabolic model of an organism or community that the file does not name: 226 reactions and 84 genes (part 2 of 2).
The model file names no subsystems; reactions are grouped by the subsystem or pathway that their identifiers have in BiGG, VMH, KEGG or MetaCyc, so a group may be only a fragment of its pathway.

reaction | equation | compartment | EC | gene rule | PMID
Nitrate transport in via proton symport (periplasm) | H+ [periplasm] + Nitrate [periplasm] → H+ [cytosol] + Nitrate [cytosol] | several | - | k141_107_50 | -
Phosphatidate transport via ABC system (n-C12:0, periplasm) | ATP [cytosol] + H2O [cytosol] + 1,2-didodecanoyl-sn-glycerol 3-phosphate [cytosol] → ADP [cytosol] + H+ [cytosol] + 1,2-didodecanoyl-sn-glycerol 3-phosphate [periplasm] + Phosphate [cytosol] | several | - | k141_72_45 | -
Phosphatidate transport via ABC system (n-C14:0, periplasm) | ATP [cytosol] + H2O [cytosol] + 1,2-ditetradecanoyl-sn-glycerol 3-phosphate [cytosol] → ADP [cytosol] + H+ [cytosol] + 1,2-ditetradecanoyl-sn-glycerol 3-phosphate [periplasm] + Phosphate [cytosol] | several | - | k141_72_45 | -
Phosphatidate transport via ABC system (n-C14:1, periplasm) | ATP [cytosol] + H2O [cytosol] + 1,2-ditetradec-7-enoyl-sn-glycerol 3-phosphate [cytosol] → ADP [cytosol] + H+ [cytosol] + 1,2-ditetradec-7-enoyl-sn-glycerol 3-phosphate [periplasm] + Phosphate [cytosol] | several | - | k141_72_45 | -
Phosphatidate transport via ABC system (n-C16:0, periplasm) | ATP [cytosol] + H2O [cytosol] + 1,2-dihexadecanoyl-sn-glycerol 3-phosphate [cytosol] → ADP [cytosol] + H+ [cytosol] + 1,2-dihexadecanoyl-sn-glycerol 3-phosphate [periplasm] + Phosphate [cytosol] | several | - | k141_72_45 | -
Phosphatidate transport via ABC system (n-C16:1, periplasm) | ATP [cytosol] + H2O [cytosol] + 1,2-dihexadec-9-enoyl-sn-glycerol 3-phosphate [cytosol] → ADP [cytosol] + H+ [cytosol] + 1,2-dihexadec-9-enoyl-sn-glycerol 3-phosphate [periplasm] + Phosphate [cytosol] | several | - | k141_72_45 | -
Phosphatidate transport via ABC system (n-C18:0, periplasm) | ATP [cytosol] + H2O [cytosol] + 1,2-dioctadecanoyl-sn-glycerol 3-phosphate [cytosol] → ADP [cytosol] + H+ [cytosol] + 1,2-dioctadecanoyl-sn-glycerol 3-phosphate [periplasm] + Phosphate [cytosol] | several | - | k141_72_45 | -
Phosphatidate transport via ABC system (n-C18:1, periplasm) | ATP [cytosol] + H2O [cytosol] + 1,2-dioctadec-11-enoyl-sn-glycerol 3-phosphate [cytosol] → ADP [cytosol] + H+ [cytosol] + 1,2-dioctadec-11-enoyl-sn-glycerol 3-phosphate [periplasm] + Phosphate [cytosol] | several | - | k141_72_45 | -
Phosphatidylethanolamine transport via ABC system (n-C12:0, periplasm) | ATP [cytosol] + H2O [cytosol] + Phosphatidylethanolamine (didodecanoyl, n-C12:0) [cytosol] → ADP [cytosol] + H+ [cytosol] + Phosphatidylethanolamine (didodecanoyl, n-C12:0) [periplasm] + Phosphate [cytosol] | several | - | k141_72_45 | -
Phosphatidylethanolamine transport via ABC system (n-C14:0, periplasm) | ATP [cytosol] + H2O [cytosol] + Phosphatidylethanolamine (ditetradecanoyl, n-C14:0) [cytosol] → ADP [cytosol] + H+ [cytosol] + Phosphatidylethanolamine (ditetradecanoyl, n-C14:0) [periplasm] + Phosphate [cytosol] | several | - | k141_72_45 | -
Phosphatidylethanolamine transport via ABC system (n-C14:1, periplasm) | ATP [cytosol] + H2O [cytosol] + Phosphatidylethanolamine (ditetradec-7-enoyl, n-C14:1) [cytosol] → ADP [cytosol] + H+ [cytosol] + Phosphatidylethanolamine (ditetradec-7-enoyl, n-C14:1) [periplasm] + Phosphate [cytosol] | several | - | k141_72_45 | -
Phosphatidylethanolamine transport via ABC system (n-C16:1, periplasm) | ATP [cytosol] + H2O [cytosol] + Phosphatidylethanolamine (dihexadec-9enoyl, n-C16:1) [cytosol] → ADP [cytosol] + H+ [cytosol] + Phosphatidylethanolamine (dihexadec-9enoyl, n-C16:1) [periplasm] + Phosphate [cytosol] | several | - | k141_72_45 | -
Phosphatidylethanolamine transport via ABC system (n-C18:0, periplasm) | ATP [cytosol] + H2O [cytosol] + Phosphatidylethanolamine (dioctadecanoyl, n-C18:0) [cytosol] → ADP [cytosol] + H+ [cytosol] + Phosphatidylethanolamine (dioctadecanoyl, n-C18:0) [periplasm] + Phosphate [cytosol] | several | - | k141_72_45 | -
Phosphatidylethanolamine transport via ABC system (n-C18:1, periplasm) | ATP [cytosol] + H2O [cytosol] + Phosphatidylethanolamine (dioctadec-11-enoyl, n-C18:1) [cytosol] → ADP [cytosol] + H+ [cytosol] + Phosphatidylethanolamine (dioctadec-11-enoyl, n-C18:1) [periplasm] + Phosphate [cytosol] | several | - | k141_72_45 | -
Phosphatidylglycerol transport via ABC system (n-C12:0, periplasm) | ATP [cytosol] + H2O [cytosol] + Phosphatidylglycerol (didodecanoyl, n-C12:0) [cytosol] → ADP [cytosol] + H+ [cytosol] + Phosphatidylglycerol (didodecanoyl, n-C12:0) [periplasm] + Phosphate [cytosol] | several | - | k141_72_45 | -
Phosphatidylglycerol transport via ABC system (n-C14:0, periplasm) | ATP [cytosol] + H2O [cytosol] + Phosphatidylglycerol (ditetradecanoyl, n-C14:0) [cytosol] → ADP [cytosol] + H+ [cytosol] + Phosphatidylglycerol (ditetradecanoyl, n-C14:0) [periplasm] + Phosphate [cytosol] | several | - | k141_72_45 | -
Phosphatidylglycerol transport via ABC system (n-C14:1, periplasm) | ATP [cytosol] + H2O [cytosol] + Phosphatidylglycerol (ditetradec-7-enoyl, n-C14:1) [cytosol] → ADP [cytosol] + H+ [cytosol] + Phosphatidylglycerol (ditetradec-7-enoyl, n-C14:1) [periplasm] + Phosphate [cytosol] | several | - | k141_72_45 | -
Phosphatidylglycerol transport via ABC system (n-C16:0, periplasm) | ATP [cytosol] + H2O [cytosol] + Phosphatidylglycerol (dihexadecanoyl, n-C16:0) [cytosol] → ADP [cytosol] + H+ [cytosol] + Phosphatidylglycerol (dihexadecanoyl, n-C16:0) [periplasm] + Phosphate [cytosol] | several | - | k141_72_45 | -
Phosphatidylglycerol transport via ABC system (n-C16:1, periplasm) | ATP [cytosol] + H2O [cytosol] + Phosphatidylglycerol (dihexadec-9-enoyl, n-C16:1) [cytosol] → ADP [cytosol] + H+ [cytosol] + Phosphatidylglycerol (dihexadec-9-enoyl, n-C16:1) [periplasm] + Phosphate [cytosol] | several | - | k141_72_45 | -
Phosphatidylglycerol transport via ABC system (n-C18:0, periplasm) | ATP [cytosol] + H2O [cytosol] + Phosphatidylglycerol (dioctadecanoyl, n-C18:0) [cytosol] → ADP [cytosol] + H+ [cytosol] + Phosphatidylglycerol (dioctadecanoyl, n-C18:0) [periplasm] + Phosphate [cytosol] | several | - | k141_72_45 | -
Phosphatidylglycerol transport via ABC system (n-C18:1, periplasm) | ATP [cytosol] + H2O [cytosol] + Phosphatidylglycerol (dioctadec-11-enoyl, n-C18:1) [cytosol] → ADP [cytosol] + H+ [cytosol] + Phosphatidylglycerol (dioctadec-11-enoyl, n-C18:1) [periplasm] + Phosphate [cytosol] | several | - | k141_72_45 | -
Phosphatidylglycerophosphate transport via ABC system (n-C12:0, periplasm) | ATP [cytosol] + H2O [cytosol] + Phosphatidylglycerophosphate (didodecanoyl, n-C12:0) [cytosol] → ADP [cytosol] + H+ [cytosol] + Phosphatidylglycerophosphate (didodecanoyl, n-C12:0) [periplasm] + Phosphate [cytosol] | several | - | k141_72_45 | -
Phosphatidylglycerophosphate transport via ABC system (n-C14:0, periplasm) | ATP [cytosol] + H2O [cytosol] + Phosphatidylglycerophosphate (ditetradecanoyl, n-C14:0) [cytosol] → ADP [cytosol] + H+ [cytosol] + Phosphatidylglycerophosphate (ditetradecanoyl, n-C14:0) [periplasm] + Phosphate [cytosol] | several | - | k141_72_45 | -
Phosphatidylglycerophosphate transport via ABC system (n-C14:1, periplasm) | ATP [cytosol] + H2O [cytosol] + Phosphatidylglycerophosphate (ditetradec-7-enoyl, n-C14:1) [cytosol] → ADP [cytosol] + H+ [cytosol] + Phosphatidylglycerophosphate (ditetradec-7-enoyl, n-C14:1) [periplasm] + Phosphate [cytosol] | several | - | k141_72_45 | -
Phosphatidylglycerophosphate transport via ABC system (n-C16:0, periplasm) | ATP [cytosol] + H2O [cytosol] + Phosphatidylglycerophosphate (dihexadecanoyl, n-C16:0) [cytosol] → ADP [cytosol] + H+ [cytosol] + Phosphatidylglycerophosphate (dihexadecanoyl, n-C16:0) [periplasm] + Phosphate [cytosol] | several | - | k141_72_45 | -
Phosphatidylglycerophosphate transport via ABC system (n-C16:1, periplasm) | ATP [cytosol] + H2O [cytosol] + Phosphatidylglycerophosphate (dihexadec-9-enoyl, n-C16:1) [cytosol] → ADP [cytosol] + H+ [cytosol] + Phosphatidylglycerophosphate (dihexadec-9-enoyl, n-C16:1) [periplasm] + Phosphate [cytosol] | several | - | k141_72_45 | -
Phosphatidylglycerophosphate transport via ABC system (n-C18:0, periplasm) | ATP [cytosol] + H2O [cytosol] + Phosphatidylglycerophosphate (dioctadecanoyl, n-C18:0) [cytosol] → ADP [cytosol] + H+ [cytosol] + Phosphatidylglycerophosphate (dioctadecanoyl, n-C18:0) [periplasm] + Phosphate [cytosol] | several | - | k141_72_45 | -
Phosphatidylglycerophosphate transport via ABC system (n-C18:1, periplasm) | ATP [cytosol] + H2O [cytosol] + Phosphatidylglycerophosphate (dioctadec-11-enoyl, n-C18:1) [cytosol] → ADP [cytosol] + H+ [cytosol] + Phosphatidylglycerophosphate (dioctadec-11-enoyl, n-C18:1) [periplasm] + Phosphate [cytosol] | several | - | k141_72_45 | -
Phosphate transport in via three Na+ symporter (periplasm) | 3 Sodium [periplasm] + Phosphate [periplasm] → 3 Sodium [cytosol] + Phosphate [cytosol] | several | - | k141_120_63 | -
Inorganic diphosphatase (one proton translocation) (periplasm) | H2O [cytosol] + Diphosphate [cytosol] → H+ [periplasm] + 2 Phosphate [cytosol] | several | 3.6.1.1 | k141_72_75 | -
L-Prolinylglycine (Pro-Gly) transport via ABC system (periplasm) | ATP [cytosol] + H2O [cytosol] + L-Prolinylglycine [periplasm] → ADP [cytosol] + H+ [cytosol] + Phosphate [cytosol] + L-Prolinylglycine [cytosol] | several | - | k141_35_22 | -
L-proline transport via ABC system (periplasm) | ATP [cytosol] + H2O [cytosol] + L-Proline [periplasm] → ADP [cytosol] + H+ [cytosol] + Phosphate [cytosol] + L-Proline [cytosol] | several | - | k141_120_37 or k141_70_85 or k141_9_136 or (k141_70_85 and k141_70_86) | -
Putrescine transport via ABC system (periplasm) | ATP [cytosol] + H2O [cytosol] + Putrescine [periplasm] → ADP [cytosol] + H+ [cytosol] + Phosphate [cytosol] + Putrescine [cytosol] | several | 3.6.3.31 | k141_96_11 or k141_96_13 or (k141_42_59 and k141_96_13) or (k141_96_11 and k141_96_12) or (k141_96_11 and k141_96_13) or (k141_42_59 and k141_96_12 and k141_96_13) or (k141_72_69 and k141_96_12 and k141_96_13) or (k141_96_11 and k141_96_12 and k141_96_13) | -
P methyltoluene passive diffusion | P-methyltoluene [periplasm] → P-methyltoluene [cytosol] | several | - | - | -
R 3 Hydroxy acid transport diffusion C50   periplasm | 3 Hydroxypentanoic acid [periplasm] ⇌ 3 Hydroxypentanoic acid [cytosol] | several | - | - | -
R 3 Hydroxy acid transport diffusion C70   periplasm | 3 hydroxyheptanoic acid [periplasm] ⇌ 3 hydroxyheptanoic acid [cytosol] | several | - | - | -
R 3 Hydroxyphenyl acid transport diffusion C100   periplasm | 3 Hydroxy 10 phenyldecanoic acid [periplasm] ⇌ 3 Hydroxy 10 phenyldecanoic acid [cytosol] | several | - | - | -
R 3 Hydroxyphenyl acid transport diffusion C50   periplasm | 3 Hydroxy 5 phenylpentanoic acic [periplasm] ⇌ 3 Hydroxy 5 phenylpentanoic acic [cytosol] | several | - | - | -
R 3 Hydroxyphenyl acid transport diffusion C60   periplasm | 3 Hydroxy 6 phenylhexanoic acid [periplasm] ⇌ 3 Hydroxy 6 phenylhexanoic acid [cytosol] | several | - | - | -
R 3 Hydroxyphenyl acid transport diffusion C70   periplasm | 3 Hydroxy 7 phenylheptanoic acid [periplasm] ⇌ 3 Hydroxy 7 phenylheptanoic acid [cytosol] | several | - | - | -
R 3 Hydroxyphenyl acid transport diffusion C80   periplasm | 3 Hydroxy 8 phenyloctanoic acid [periplasm] ⇌ 3 Hydroxy 8 phenyloctanoic acid [cytosol] | several | - | - | -
R 3 Hydroxyphenyl acid transport diffusion C90   periplasm | 3 Hydroxy 9 phenylnonanoic acid [periplasm] ⇌ 3 Hydroxy 9 phenylnonanoic acid [cytosol] | several | - | - | -
D-ribose transport via ABC system (periplasm) | ATP [cytosol] + H2O [cytosol] + D-Ribose [periplasm] → ADP [cytosol] + H+ [cytosol] + Phosphate [cytosol] + D-Ribose [cytosol] | several | 3.6.3.17 | k141_36_36 or k141_96_158 | -
L-rhamnose transport via proton symport (periplasm) | H+ [periplasm] + L-Rhamnose [periplasm] → H+ [cytosol] + L-Rhamnose [cytosol] | several | - | k141_72_417 | -
Salmochelin S4 transport via ABC system periplasm | ATP [cytosol] + H2O [cytosol] + Salmochelin-S4 [cytosol] → ADP [cytosol] + H+ [cytosol] + Phosphate [cytosol] + Salmochelin-S4 [periplasm] | several | - | k141_72_45 | -
Sulfite transport via ABC system (periplasm) | ATP [cytosol] + H2O [cytosol] + Sulfite [periplasm] → ADP [cytosol] + H+ [cytosol] + Phosphate [cytosol] + Sulfite [cytosol] | several | - | k141_139_8 or k141_42_59 | -
Sulfate transport via sodium symport | Sodium [periplasm] + Sulfate [periplasm] → Sodium [cytosol] + Sulfate [cytosol] | several | - | k141_96_93 | -
Sucrose transport via PEP:Pyr  (periplasm) | Phosphoenolpyruvate [cytosol] + Sucrose [periplasm] → Pyruvate [cytosol] + Sucrose 6-phosphate [cytosol] | several | - | k141_96_255 | -
D-tartrate transport via proton symport (3 H) (periplasm) | 3 H+ [periplasm] + D-tartrate [periplasm] → 3 H+ [cytosol] + D-tartrate [cytosol] | several | - | k141_4_378 | -
Thymidine transport in via proton symport (periplasm) | H+ [periplasm] + Thymidine [periplasm] → H+ [cytosol] + Thymidine [cytosol] | several | - | k141_68_132 | -
L-threonine transport via ABC system (periplasm) | ATP [cytosol] + H2O [cytosol] + L-Threonine [periplasm] → ADP [cytosol] + H+ [cytosol] + Phosphate [cytosol] + L-Threonine [cytosol] | several | - | k141_139_6 or (k141_139_6 and k141_96_158) | -
Trinitrotoluene transport via diffusion  periplasm to cytosol  irreversible | 2 4 6 Trinitrotoluene [periplasm] → 2 4 6 Trinitrotoluene [cytosol] | several | - | - | -
Toluene transport via diffusion | Toluene [periplasm] → Toluene [cytosol] | several | - | - | -
Trehalose transport via PEP:Pyr PTS (periplasm) | Phosphoenolpyruvate [cytosol] + Trehalose [periplasm] → Pyruvate [cytosol] + Alpha,alpha'-Trehalose 6-phosphate [cytosol] | several | 2.7.1.69 | k141_96_255 | -
Tetracycline transport | H+ [periplasm] + Tetracycline [periplasm] → H+ [cytosol] + Tetracycline [cytosol] | several | - | - | -
Uracil transport in via proton symport (periplasm) | H+ [periplasm] + Uracil [periplasm] → H+ [cytosol] + Uracil [cytosol] | several | - | k141_32_70 or k141_96_285 | -
Urea transport via facilitate diffusion (periplasm) | Urea [periplasm] ⇌ Urea [cytosol] | several | - | k141_43_58 | -
Uridine transport in via proton symport (periplasm) | H+ [periplasm] + Uridine [periplasm] → H+ [cytosol] + Uridine [cytosol] | several | - | k141_68_132 | -
L-valine transport via ABC system (periplasm) | ATP [cytosol] + H2O [cytosol] + L-Valine [periplasm] → ADP [cytosol] + H+ [cytosol] + Phosphate [cytosol] + L-Valine [cytosol] | several | - | k141_120_37 or k141_139_6 or k141_140_81 or (k141_139_6 and k141_96_158) or (k141_139_6 and k141_9_136) | -
Xanthine transport in via proton symport (periplasm) | H+ [periplasm] + Xanthine [periplasm] → H+ [cytosol] + Xanthine [cytosol] | several | - | k141_32_70 or k141_96_285 | -
Xanthosine transport via proton symport (periplasm) | H+ [periplasm] + Xanthosine [periplasm] → H+ [cytosol] + Xanthosine [cytosol] | several | - | k141_68_132 | -
D-xylose transport in via proton symport (periplasm) | H+ [periplasm] + D-Xylose [periplasm] → H+ [cytosol] + D-Xylose [cytosol] | several | - | k141_129_111 or k141_35_144 or k141_4_132 | -
4-hydroxybenzoate transport out via antiporter | 4-Hydroxybenzoate [cytosol] + H+ [periplasm] → 4-Hydroxybenzoate [periplasm] + H+ [cytosol] | several | - | k141_4_338 | -
UHBZ1t LPAREN pp RPAREN | 4-Hydroxybenzoate [periplasm] + H+ [periplasm] → 4-Hydroxybenzoate [cytosol] + H+ [cytosol] | several | - | - | -
Autoinducer-2 ABC transporter | ATP [cytosol] + H2O [cytosol] + (2R,4S)-2-methyl-2,3,3,4-tetrahydroxytetrahydrofuran [periplasm] → ADP [cytosol] + H+ [cytosol] + (2R,4S)-2-methyl-2,3,3,4-tetrahydroxytetrahydrofuran [cytosol] + Phosphate [cytosol] | several | - | k141_96_158 | -
Quorum signal AI-2 exporter | (2R,4S)-2-methyl-2,3,3,4-tetrahydroxytetrahydrofuran [cytosol] → (2R,4S)-2-methyl-2,3,3,4-tetrahydroxytetrahydrofuran [periplasm] | several | - | - | -
L-arabinose transport via proton symport (periplasm) | L-Arabinose [periplasm] + H+ [periplasm] → L-Arabinose [cytosol] + H+ [cytosol] | several | - | k141_129_111 or k141_9_99 | -
L-arabinose transport via proton antiport (periplasm) | L-Arabinose [cytosol] + H+ [periplasm] → L-Arabinose [periplasm] + H+ [cytosol] | several | - | k141_99_20 | -
Arsenate reversible transport via symport (periplasm) | Arsenate [periplasm] + H+ [periplasm] → Arsenate [cytosol] + H+ [cytosol] | several | - | k141_55_47 | -
Arsenate transporter via sodium antiport (periplasm) | Arsenate [cytosol] + Sodium [periplasm] → Arsenate [periplasm] + Sodium [cytosol] | several | - | - | -
Lysine/Cadaverine antiporter (periplasm) | 1,5-Diaminopentane [cytosol] + H+ [periplasm] + L-Lysine [periplasm] → 1,5-Diaminopentane [periplasm] + H+ [cytosol] + L-Lysine [cytosol] | several | - | - | -
L-lysine transport out via proton antiport (cytoplasm to periplasm) | H+ [periplasm] + L-Lysine [cytosol] → H+ [cytosol] + L-Lysine [periplasm] | several | - | k141_96_330 | -
Cadmium (Cd+2) transport out via proton antiport (periplasm) | Cadmium [cytosol] + H+ [periplasm] + Potassium [periplasm] → Cadmium [periplasm] + H+ [cytosol] + Potassium [cytosol] | several | - | k141_107_155 or (k141_36_34 and k141_96_279) | -
Ammonium transport out via K+ antiport (periplasm) | Potassium [cytosol] + Ammonium [periplasm] → Potassium [periplasm] + Ammonium [cytosol] | several | - | k141_96_100 | -
Cobalt transport out via proton antiporter (periplasm) | Co2+ [cytosol] + H+ [periplasm] + Potassium [periplasm] → Co2+ [periplasm] + H+ [cytosol] + Potassium [cytosol] | several | - | k141_107_155 or (k141_36_34 and k141_96_279) | -
Iron(II) transport out via antiport (periplasm) | Fe2+ [cytosol] + H+ [periplasm] + Potassium [periplasm] → Fe2+ [periplasm] + H+ [cytosol] + Potassium [cytosol] | several | - | k141_107_155 or (k141_36_34 and k141_96_279) | -
Iron (II) transport via ABC system (GTP) (periplasm) | Fe2+ [periplasm] + GTP [cytosol] + H2O [cytosol] → Fe2+ [cytosol] + GDP [cytosol] + H+ [cytosol] + Phosphate [cytosol] | several | - | k141_140_147 | -
H+/K+ gastric/non-gastric P-ATPase and ABC ATPase (periplasm) | ATP [cytosol] + H2O [cytosol] + Potassium [periplasm] → ADP [cytosol] + H+ [periplasm] + Potassium [cytosol] + Phosphate [cytosol] | several | 3.6.3.10, 3.6.3.12 | k141_78_15 and k141_78_16 and k141_78_17 | -
Nickel transport out via antiport (periplasm) | H+ [periplasm] + Potassium [periplasm] + Nickel [cytosol] → H+ [cytosol] + Potassium [cytosol] + Nickel [periplasm] | several | - | k141_107_155 or (k141_36_34 and k141_96_279) | -
Zinc transport out via antiport (periplasm) | H+ [periplasm] + Potassium [periplasm] + Zinc [cytosol] → H+ [cytosol] + Potassium [cytosol] + Zinc [periplasm] | several | - | k141_107_155 or (k141_36_34 and k141_96_279) | -
D-carnitine transport via ABC system (periplasm) | ATP [cytosol] + D-Carnitine [periplasm] + H2O [cytosol] → ADP [cytosol] + D-Carnitine [cytosol] + H+ [cytosol] + Phosphate [cytosol] | several | - | k141_70_85 and k141_70_86 | -
L-carnitine/D-carnitine antiporter (periplasm) | D-Carnitine [cytosol] + L-Carnitine [periplasm] → D-Carnitine [periplasm] + L-Carnitine [cytosol] | several | - | - | -
Chromate transport via ABC system (periplasm) | ATP [cytosol] + Chromate [periplasm] + H2O [cytosol] → ADP [cytosol] + Chromate [cytosol] + H+ [cytosol] + Phosphate [cytosol] | several | - | k141_139_8 or k141_42_59 | -
Chromate transport out via proton antiport (cytoplasm to periplasm) | Chromate [cytosol] + H+ [periplasm] → Chromate [periplasm] + H+ [cytosol] | several | - | k141_140_10 and k141_4_328 | -
L-cysteine export via ABC system (cytoplasm to periplasm) | ATP [cytosol] + L-Cysteine [cytosol] + H2O [cytosol] → ADP [cytosol] + L-Cysteine [periplasm] + H+ [cytosol] + Phosphate [cytosol] | several | 3.6.3.21 | k141_90_19 or k141_96_61 | -
L-cysteine uptake via ABC system (periplasm) | ATP [cytosol] + L-Cysteine [periplasm] + H2O [cytosol] → ADP [cytosol] + L-Cysteine [cytosol] + H+ [cytosol] + Phosphate [cytosol] | several | 3.6.3.21 | k141_72_69 | -
D-arabinose transport via proton symport (periplasm) | D Arabinose [periplasm] + H+ [periplasm] → D Arabinose [cytosol] + H+ [cytosol] | several | - | k141_129_111 or k141_9_99 | -
D-arabinose transport via proton antiport (periplasm) | D Arabinose [cytosol] + H+ [periplasm] → D Arabinose [periplasm] + H+ [cytosol] | several | - | k141_99_20 | -
Glycine betaine transport via ABC system (periplasm) | ATP [cytosol] + Glycine betaine [periplasm] + H2O [cytosol] → ADP [cytosol] + Glycine betaine [cytosol] + H+ [cytosol] + Phosphate [cytosol] | several | - | k141_70_85 or (k141_70_85 and k141_70_86) or (k141_70_85 and k141_70_86 and k141_70_87) | -
Glycine betaine transport via proton antiport (periplasm) | Glycine betaine [cytosol] + H+ [periplasm] → Glycine betaine [periplasm] + H+ [cytosol] | several | - | - | -
Glycine transport in via sodium symport (periplasm) | Glycine [periplasm] + Sodium [periplasm] → Glycine [cytosol] + Sodium [cytosol] | several | - | k141_32_67 | -
Glycine transport via facillitated diffusion | Glycine [cytosol] ⇌ Glycine [periplasm] | several | - | k141_43_58 | -
Guanosine transport in via proton symport (periplasm) | Guanosine [periplasm] + H+ [periplasm] → Guanosine [cytosol] + H+ [cytosol] | several | - | k141_68_132 | -
Guanosine transport out via proton antiport (periplasm) | Guanosine [cytosol] + H+ [periplasm] → Guanosine [periplasm] + H+ [cytosol] | several | - | k141_104_89 | -
Inosine transport in via proton symport (periplasm) | H+ [periplasm] + Inosine [periplasm] → H+ [cytosol] + Inosine [cytosol] | several | - | k141_68_132 | -
Inosine transport out via proton antiport (perisplasm) | H+ [periplasm] + Inosine [cytosol] → H+ [cytosol] + Inosine [periplasm] | several | - | k141_104_89 | -
Melibiose transport in via symport (periplasm) | H+ [periplasm] + Melibiose [periplasm] → H+ [cytosol] + Melibiose [cytosol] | several | - | k141_4_132 | -
Melibiose transport in via antiport (periplasm) | H+ [periplasm] + Melibiose [cytosol] → H+ [cytosol] + Melibiose [periplasm] | several | - | k141_99_20 | -
Manganese transport in via permease (no H+) | Manganese [cytosol] → Manganese [periplasm] | several | - | k141_55_114 | -
Manganese (Mn+2) transport in via proton symport (periplasm) | H+ [periplasm] + Manganese [periplasm] → H+ [cytosol] + Manganese [cytosol] | several | - | k141_96_239 or k141_99_164 | -
Protoheme transport via ABC system  periplasm to cytosol | ATP [cytosol] + H2O [cytosol] + Protoheme [periplasm] → ADP [cytosol] + H+ [cytosol] + Protoheme [cytosol] + Phosphate [cytosol] | several | - | k141_114_318 and k141_129_311 | -
Protoheme transport via ABC system (periplasm) | ATP [cytosol] + H2O [cytosol] + Protoheme [cytosol] → ADP [cytosol] + H+ [cytosol] + Protoheme [periplasm] + Phosphate [cytosol] | several | 3.6.3.41 | k141_140_81 | -
Spermidine transport via ABC system (periplasm) | ATP [cytosol] + H2O [cytosol] + Spermidine [periplasm] → ADP [cytosol] + H+ [cytosol] + Phosphate [cytosol] + Spermidine [cytosol] | several | 3.6.3.31 | k141_96_11 or (k141_96_11 and k141_96_12) or (k141_96_11 and k141_96_12 and k141_96_13) | -
Spermidine transport out via proton antiport (periplasm) | H+ [periplasm] + Spermidine [cytosol] → H+ [cytosol] + Spermidine [periplasm] | several | - | - | -

Subsystem: Transport, Inner Membrane